# Metabolic pathways - Corynebacterium diphtheriae C7 (beta) (part 5 of 5)
KEGG pathway cds01100
Organism: Corynebacterium diphtheriae C7 (beta) (Prokaryotes > Bacteria > Actinomycetota > Corynebacterium)
The steps and any description are KEGG's general ones. This genome's genes are matched to them by orthology.

## Further reactions
Heme <=> Biliverdin. Heme + 6 Reduced ferredoxin + 3 Oxygen + 6 H+ <=> Biliverdin + Fe2+ + CO + 6 Oxidized ferredoxin + 3 H2O (R11579, EC 1.14.15.20). Catalysed by heme oxygenase (biliverdin-producing, ferredoxin): CDC7B_1652.
Hydroxyproline <=> L-1-Pyrroline-3-hydroxy-5-carboxylate. Hydroxyproline + NAD+ <=> L-1-Pyrroline-3-hydroxy-5-carboxylate + NADH + H+ (R03291, EC 1.5.1.2). Catalysed by pyrroline-5-carboxylate reductase: proC.
Hydroxyproline <=> L-1-Pyrroline-3-hydroxy-5-carboxylate. Hydroxyproline + NADP+ <=> L-1-Pyrroline-3-hydroxy-5-carboxylate + NADPH + H+ (R03293, EC 1.5.1.2). Catalysed by pyrroline-5-carboxylate reductase: proC.
alpha-D-Ribose 1-phosphate <=> D-Ribose 5-phosphate (R01057, EC 5.4.2.2). Catalysed by phosphoglucomutase: pgm.
UMP <=> UTP. UTP + H2O <=> UMP + Diphosphate (R00662, EC 3.6.1.-). Catalysed by nucleoside triphosphate pyrophosphatase: maf.
UMP <=> Uridine. UMP + H2O <=> Uridine + Orthophosphate (R00963, EC 3.1.3.5). Catalysed by 5'-nucleotidase: CDC7B_1677.
UMP <=> Uracil. UMP + Diphosphate <=> Uracil + 5-Phospho-alpha-D-ribose 1-diphosphate (R00966, EC 2.4.2.9). Catalysed by uracil phosphoribosyltransferase: upp (CDC7B_0595); pyrimidine operon attenuation protein / uracil phosphoribosyltransferase: pyrR (CDC7B_1329).
Thiamin diphosphate <=> Thiamin monophosphate. Thiamin diphosphate + H2O <=> Thiamin monophosphate + Orthophosphate (R00615, EC 3.6.1.-). Catalysed by ribosome biogenesis GTPase / thiamine phosphate phosphatase: CDC7B_0659.
Thiamin diphosphate <=> Thiamin triphosphate. Thiamin diphosphate + ADP <=> Thiamin triphosphate + AMP (R11319, EC 2.7.4.3). Catalysed by adenylate kinase: adk.
Inositol 1-phosphate <=> myo-Inositol. Inositol 1-phosphate + H2O <=> myo-Inositol + Orthophosphate (R01185, EC 3.1.3.25). Catalysed by myo-inositol-1(or 4)-monophosphatase: suhB, impA.
1-Phosphatidyl-D-myo-inositol <=> Phosphatidyl-myo-inositol monomannoside. GDP-D-mannose + 1-Phosphatidyl-D-myo-inositol <=> GDP + Phosphatidyl-myo-inositol monomannoside (R12038, EC 2.4.1.345). Catalysed by phosphatidyl-myo-inositol alpha-mannosyltransferase: pimA (CDC7B_1388).
Triacylated phosphatidyl-myo-inositol monomannoside <=> Triacylated phosphatidyl-myo-inositol dimannoside. GDP-D-mannose + Triacylated phosphatidyl-myo-inositol monomannoside <=> GDP + Triacylated phosphatidyl-myo-inositol dimannoside (R12041, EC 2.4.1.346). Catalysed by phosphatidyl-myo-inositol dimannoside synthase: pimB' (CDC7B_1618).
Phosphatidyl-myo-inositol monomannoside <=> Phosphatidyl-myo-inositol dimannoside. GDP-D-mannose + Phosphatidyl-myo-inositol monomannoside <=> GDP + Phosphatidyl-myo-inositol dimannoside (R12040, EC 2.4.1.346). Catalysed by phosphatidyl-myo-inositol dimannoside synthase: pimB'.
2-Polyprenyl-6-methoxy-1,4-benzoquinone <=> 2-Polyprenyl-3-methyl-6-methoxy-1,4-benzoquinone. 2-Polyprenyl-6-methoxy-1,4-benzoquinone + S-Adenosyl-L-methionine <=> 2-Polyprenyl-3-methyl-6-methoxy-1,4-benzoquinone + S-Adenosyl-L-homocysteine (R08774). Catalysed by demethylmenaquinone methyltransferase / 2-methoxy-6-polyprenyl-1,4-benzoquinol methylase: CDC7B_0370.
Links Ubiquinol and Ubiquinone. 2 Ubiquinol + Oxygen + 4 H+ <=> 2 Ubiquinone + 2 H2O + 4 H+ (R11325, EC 7.1.1.7). Catalysed by cytochrome bd ubiquinol oxidase subunit I: CDC7B_1872; cytochrome bd ubiquinol oxidase subunit II: CDC7B_1873.
meso-2,6-Diaminoheptanedioate <=> UDP-N-acetylmuramoyl-L-alanyl-gamma-D-glutamyl-meso-2,6-diaminopimelate. ATP + UDP-N-acetylmuramoyl-L-alanyl-D-glutamate + meso-2,6-Diaminoheptanedioate <=> ADP + Orthophosphate + UDP-N-acetylmuramoyl-L-alanyl-gamma-D-glutamyl-meso-2,6-diaminopimelate (R02788, EC 6.3.2.13). Catalysed by UDP-N-acetylmuramoyl-L-alanyl-D-glutamate--2,6-diaminopimelate ligase: murE (CDC7B_1600).
UDP-N-acetylmuramoyl-L-alanyl-gamma-D-glutamyl-meso-2,6-diaminopimelate <=> UDP-N-acetylmuramoyl-L-alanyl-D-glutamyl-6-carboxy-L-lysyl-D-alanyl-D-alanine. ATP + UDP-N-acetylmuramoyl-L-alanyl-gamma-D-glutamyl-meso-2,6-diaminopimelate + D-Alanyl-D-alanine <=> ADP + Orthophosphate + UDP-N-acetylmuramoyl-L-alanyl-D-glutamyl-6-carboxy-L-lysyl-D-alanyl-D-alanine (R04617, EC 6.3.2.10). Catalysed by UDP-N-acetylmuramoyl-tripeptide--D-alanyl-D-alanine ligase: murF (CDC7B_1599).
UDP-N-acetylmuramoyl-L-alanyl-D-glutamyl-6-carboxy-L-lysyl-D-alanyl-D-alanine <=> Undecaprenyl-diphospho-N-acetylmuramoyl-L-alanyl-D-glutamyl-meso-2,6-diaminopimeloyl-D-alanyl-D-alanine. UDP-N-acetylmuramoyl-L-alanyl-D-glutamyl-6-carboxy-L-lysyl-D-alanyl-D-alanine + di-trans,poly-cis-Undecaprenyl phosphate <=> UMP + Undecaprenyl-diphospho-N-acetylmuramoyl-L-alanyl-D-glutamyl-meso-2,6-diaminopimeloyl-D-alanyl-D-alanine (R05630, EC 2.7.8.13). Catalysed by phospho-N-acetylmuramoyl-pentapeptide-transferase: mraY (CDC7B_1598).
Undecaprenyl-diphospho-N-acetylmuramoyl-L-alanyl-D-glutamyl-meso-2,6-diaminopimeloyl-D-alanyl-D-alanine <=> Undecaprenyl-diphospho-N-acetylmuramoyl-(N-acetylglucosamine)-L-alanyl-D-glutamyl-meso-2,6-diaminopimeloyl-D-alanyl-D-alanine. Undecaprenyl-diphospho-N-acetylmuramoyl-L-alanyl-D-glutamyl-meso-2,6-diaminopimeloyl-D-alanyl-D-alanine + UDP-N-acetyl-alpha-D-glucosamine <=> Undecaprenyl-diphospho-N-acetylmuramoyl-(N-acetylglucosamine)-L-alanyl-D-glutamyl-meso-2,6-diaminopimeloyl-D-alanyl-D-alanine + UDP (R05032, EC 2.4.1.227). Catalysed by UDP-N-acetylglucosamine--N-acetylmuramyl-(pentapeptide) pyrophosphoryl-undecaprenol N-acetylglucosamine transferase: murG (CDC7B_1595).
Sucrose <=> D-Glucose + D-Fructose. Sucrose + H2O <=> D-Fructose + D-Glucose (R00801, EC 3.2.1.20, 3.2.1.26). Catalysed by alpha-glucosidase: CDC7B_0487; beta-fructofuranosidase: CDC7B_0902.
UDP-glucose <=> alpha,alpha'-Trehalose 6-phosphate. UDP-glucose + alpha-D-Glucose 6-phosphate <=> UDP + alpha,alpha'-Trehalose 6-phosphate (R02737, EC 2.4.1.15). Catalysed by trehalose 6-phosphate synthase: otsA (CDC7B_1915).
alpha,alpha'-Trehalose 6-phosphate <=> alpha,alpha-Trehalose. alpha,alpha'-Trehalose 6-phosphate + H2O <=> alpha,alpha-Trehalose + Orthophosphate (R02778, EC 3.1.3.12). Catalysed by trehalose 6-phosphate phosphatase: otsB (CDC7B_1917).
3-Hydroxyanthranilate <=> Cinnavalininate. 2 3-Hydroxyanthranilate + 4 Oxygen <=> Cinnavalininate + 2 Superoxide + 2 Hydrogen peroxide + 2 H+ (R02670, EC 1.11.1.6). Catalysed by catalase: katA (CDC7B_0234).
Nicotinate D-ribonucleotide <=> Nicotinate. Nicotinate D-ribonucleotide + Diphosphate + ADP + Orthophosphate <=> Nicotinate + 5-Phospho-alpha-D-ribose 1-diphosphate + ATP + H2O + H+ (R01724, EC 6.3.4.21). Catalysed by nicotinate phosphoribosyltransferase: CDC7B_1818.
Nicotinate <=> Nicotinamide. Nicotinamide + H2O <=> Nicotinate + Ammonia (R01268, EC 3.5.1.19). Catalysed by nicotinamidase/pyrazinamidase: CDC7B_1800.
Nicotinate D-ribonucleotide <=> Deamino-NAD+. Deamino-NAD+ + H2O <=> AMP + Nicotinate D-ribonucleotide (R03004, EC 3.6.1.22). Catalysed by NAD+ diphosphatase: CDC7B_0675.
Nicotinate D-ribonucleotide <=> Nicotinate D-ribonucleoside. Nicotinate D-ribonucleotide + H2O <=> Nicotinate D-ribonucleoside + Orthophosphate (R03346, EC 3.1.3.5). Catalysed by 5'-nucleotidase: CDC7B_1677.
Nicotinate D-ribonucleoside <=> Nicotinate. Nicotinate D-ribonucleoside + Orthophosphate <=> Nicotinate + alpha-D-Ribose 1-phosphate + H+ (R02295, EC 2.4.2.1). Catalysed by purine-nucleoside phosphorylase: deoD.
NAD+ <=> NADP+. ATP + NAD+ <=> ADP + NADP+ (R00104, EC 2.7.1.23). Catalysed by NAD+ kinase: ppnK (CDC7B_1177).
dGDP <=> dGTP. dGTP + Pyruvate <=> dGDP + Phosphoenolpyruvate (R01858, EC 2.7.1.40). Catalysed by pyruvate kinase: pyk.
dGDP <=> dGMP. ATP + dGMP <=> ADP + dGDP (R02090, EC 2.7.4.8). Catalysed by guanylate kinase: gmk.
dCDP <=> dCMP. ATP + dCMP <=> ADP + dCDP (R01665, EC 2.7.4.25). Catalysed by CMP/dCMP kinase: cmk.
L-Alanine <=> D-Alanine (R00401, EC 5.1.1.1). Catalysed by alanine racemase: alr (CDC7B_0523).
Indole <=> L-Tryptophan. L-Serine + Indole <=> L-Tryptophan + H2O (R00674, EC 4.2.1.20). Catalysed by tryptophan synthase alpha chain: trpA; tryptophan synthase beta chain: trpB1, trpB2.
Pyridoxamine phosphate <=> Pyridoxamine. ATP + Pyridoxamine <=> ADP + Pyridoxamine phosphate (R02493, EC 2.7.1.35). Catalysed by pyridoxine kinase: CDC7B_1699.
D-Gluconic acid <=> 6-Phospho-D-gluconate. ATP + D-Gluconic acid <=> ADP + 6-Phospho-D-gluconate (R01737, EC 2.7.1.12). Catalysed by gluconokinase: gntK (CDC7B_0201).
O-Phospho-L-serine <=> L-Cysteine. O-Phospho-L-serine + Hydrogen sulfide <=> L-Cysteine + Orthophosphate (R07274, EC 2.5.1.47). Catalysed by cysteine synthase: cysK.
Thymine <=> Thymidine. Thymidine + Orthophosphate <=> Thymine + 2-Deoxy-D-ribose 1-phosphate (R01570, EC 2.4.2.4). Catalysed by thymidine phosphorylase: deoA (CDC7B_1936).
dTTP <=> dTMP. dTTP + H2O <=> dTMP + Diphosphate (R11323, EC 3.6.1.-). Catalysed by nucleoside triphosphate pyrophosphatase: maf.
Thymidine <=> dTMP. dTMP + H2O <=> Thymidine + Orthophosphate (R01569, EC 3.1.3.5). Catalysed by 5'-nucleotidase: CDC7B_1677.
7,8-Diaminononanoate <=> 8-Amino-7-(carboxyamino)nonanoate. 7,8-Diaminononanoate + CO2 <=> 8-Amino-7-(carboxyamino)nonanoate (R12933, EC 6.3.3.3). Catalysed by dethiobiotin synthetase: bioD1, bioD.
Biotin <=> Biotinyl-5'-AMP. ATP + Biotin <=> Diphosphate + Biotinyl-5'-AMP (R01074, EC 6.3.4.15). Catalysed by BirA family transcriptional regulator, biotin operon repressor / biotin---[acetyl-CoA-carboxylase] ligase: birA (CDC7B_0616).
Biotinyl-5'-AMP <=> Holo-[carboxylase]. Biotinyl-5'-AMP + Apo-[carboxylase] <=> AMP + Holo-[carboxylase] (R05145, EC 6.3.4.15). Catalysed by BirA family transcriptional regulator, biotin operon repressor / biotin---[acetyl-CoA-carboxylase] ligase: birA.
HCO3- <=> CO2. HCO3- + H+ <=> CO2 + H2O (R10092, EC 4.2.1.1). Catalysed by carbonic anhydrase: bca (CDC7B_1928).
ADP-glucose <=> alpha-Maltose 1-phosphate. ADP-glucose + D-Glucose 1-phosphate <=> ADP + alpha-Maltose 1-phosphate (R11530, EC 2.4.1.342). Catalysed by alpha-maltose-1-phosphate synthase: glgA (CDC7B_0904).
alpha-Maltose 1-phosphate <=> Amylose. alpha-Maltose 1-phosphate + Amylose(n) <=> Orthophosphate + Amylose(n+2) (R09994, EC 2.4.99.16). Catalysed by starch synthase (maltosyl-transferring): glgE (CDC7B_0984).
Maltose <=> D-Glucose. Maltose + H2O <=> 2 D-Glucose (R00028, EC 3.2.1.20). Catalysed by alpha-glucosidase: CDC7B_0487.
Maltose <=> D-Glucose. Amylose + n D-Glucose <=> n Maltose (R05196, EC 2.4.1.25). Catalysed by 4-alpha-glucanotransferase: malQ.
Tetrahydrobiopterin <=> 7,8-Dihydrobiopterin. Tetrahydrobiopterin + NADP+ <=> 7,8-Dihydrobiopterin + NADPH + H+ (R11765, EC 1.5.1.3). Catalysed by dihydrofolate reductase: CDC7B_0745.
Galactosylceramide <=> GM4. Galactosylceramide + N-Acetylneuraminate <=> GM4 + H2O (R04018, EC 3.2.1.18). Catalysed by sialidase-1: CDC7B_0282, nanH (CDC7B_0498).
Reduced FMN <=> FMN. Reduced FMN + NADP+ <=> FMN + NADPH + H+ (R05706, EC 1.5.1.38). Catalysed by FMN reductase: CDC7B_1440.
Propanoate <=> Propanoyl phosphate. ATP + Propanoate <=> ADP + Propanoyl phosphate (R01353, EC 2.7.2.1). Catalysed by acetate kinase: ackA.
D-Tagatose 6-phosphate <=> D-Tagatose 1,6-bisphosphate. D-Tagatose 6-phosphate + ATP <=> D-Tagatose 1,6-bisphosphate + ADP (R03236, EC 2.7.1.11). Catalysed by ATP-dependent phosphofructokinase / diphosphate-dependent phosphofructokinase: pfkA.
myo-Inositol 4-phosphate <=> myo-Inositol. myo-Inositol 4-phosphate + H2O <=> myo-Inositol + Orthophosphate (R01186, EC 3.1.3.25). Catalysed by myo-inositol-1(or 4)-monophosphatase: suhB, impA.
Glycerone <=> Glycerone phosphate. Phosphoenolpyruvate + Glycerone <=> Pyruvate + Glycerone phosphate (R01012, EC 2.7.1.121). Catalysed by phosphoenolpyruvate---glycerone phosphotransferase subunit DhaK: CDC7B_2307; phosphoenolpyruvate---glycerone phosphotransferase subunit DhaL: CDC7B_2308; phosphoenolpyruvate---glycerone phosphotransferase subunit DhaM: CDC7B_2309.
3,4-Dihydroxymandelaldehyde <=> 3,4-Dihydroxyphenylethyleneglycol. 3,4-Dihydroxyphenylethyleneglycol + NAD+ <=> 3,4-Dihydroxymandelaldehyde + NADH + H+ (R04880, EC 1.1.1.1). Catalysed by alcohol dehydrogenase, propanol-preferring: adhA.
3'-Phosphoadenylyl sulfate <=> Adenylyl sulfate. 3'-Phosphoadenylyl sulfate + H2O <=> Adenylyl sulfate + Orthophosphate (R00508, EC 3.1.3.7). Catalysed by 3'(2'), 5'-bisphosphate nucleotidase: cysQ (CDC7B_0747); bifunctional oligoribonuclease and PAP phosphatase NrnA: CDC7B_1478.
UDP-L-arabinose <=> UDP-L-arabinofuranose (R09009, EC 5.4.99.9). Catalysed by UDP-galactopyranose mutase: glf.
Raffinose <=> Melibiose. Raffinose + H2O <=> Melibiose + D-Fructose (R02410, EC 3.2.1.26). Catalysed by beta-fructofuranosidase: CDC7B_0902.
Stachyose <=> D-Gal alpha 1->6D-Gal alpha 1->6D-Glucose. Stachyose + H2O <=> D-Gal alpha 1->6D-Gal alpha 1->6D-Glucose + D-Fructose (R03635, EC 3.2.1.26). Catalysed by beta-fructofuranosidase: CDC7B_0902.
sn-Glycerol 3-phosphate <=> Glycerol. sn-Glycerol 3-phosphate + H2O <=> Glycerol + Orthophosphate (R00841, EC 3.1.3.21). Catalysed by glycerol-1-phosphatase: CDC7B_1175.
sn-Glycerol 3-phosphate <=> Glycerone phosphate. sn-Glycerol 3-phosphate + NAD+ <=> Glycerone phosphate + NADH + H+ (R00842, EC 1.1.1.94). Catalysed by glycerol-3-phosphate dehydrogenase (NAD(P)+): gpsA (CDC7B_1052).
sn-Glycerol 3-phosphate <=> Glycerone phosphate. sn-Glycerol 3-phosphate + NADP+ <=> Glycerone phosphate + NADPH + H+ (R00844, EC 1.1.1.94). Catalysed by glycerol-3-phosphate dehydrogenase (NAD(P)+): gpsA.
sn-Glycerol 3-phosphate <=> Glycerol. ATP + Glycerol <=> ADP + sn-Glycerol 3-phosphate (R00847, EC 2.7.1.30). Catalysed by glycerol kinase: glpK (CDC7B_2209).
sn-Glycerol 3-phosphate <=> Glycerone phosphate. sn-Glycerol 3-phosphate + FAD <=> Glycerone phosphate + FADH2 (R00848, EC 1.1.5.3). Catalysed by glycerol-3-phosphate dehydrogenase: glpD (CDC7B_2211).
N-Acetyl-D-glucosamine 6-phosphate <=> D-Glucosamine 6-phosphate. N-Acetyl-D-glucosamine 6-phosphate + H2O <=> D-Glucosamine 6-phosphate + Acetate (R02059, EC 3.5.1.25). Catalysed by N-acetylglucosamine-6-phosphate deacetylase: CDC7B_0476.
N-Acetyl-D-glucosamine 6-phosphate <=> N-Acetyl-D-mannosamine 6-phosphate (R02087, EC 5.1.3.9). Catalysed by N-acylglucosamine-6-phosphate 2-epimerase: CDC7B_0475.
CDP-diacylglycerol <=> Phosphatidylglycerophosphate. CDP-diacylglycerol + sn-Glycerol 3-phosphate <=> CMP + Phosphatidylglycerophosphate (R01801, EC 2.7.8.5). Catalysed by CDP-diacylglycerol---glycerol-3-phosphate 3-phosphatidyltransferase: pgsA2 (CDC7B_1461).
Cardiolipin <=> Phosphatidylglycerol. 2 Phosphatidylglycerol <=> Cardiolipin + Glycerol (R07390, EC 2.7.8.-). Catalysed by cardiolipin synthase A/B: cls (CDC7B_1998).
D-Glucose 6-phosphate <=> D-Glucose. ATP + D-Glucose <=> ADP + D-Glucose 6-phosphate (R00299, EC 2.7.1.2). Catalysed by glucokinase: CDC7B_0474, glk.
D-Glucose 6-phosphate <=> D-Fructose 6-phosphate (R00771, EC 5.3.1.9). Catalysed by glucose-6-phosphate isomerase: pgi.
D-Glucose 6-phosphate <=> 1D-myo-Inositol 3-phosphate (R07324, EC 5.5.1.4). Catalysed by myo-inositol-1-phosphate synthase: CDC7B_0077.
Cys-Gly <=> Glycine + L-Cysteine. Cys-Gly + H2O <=> L-Cysteine + Glycine (R00899, EC 3.4.11.1, 3.4.11.2). Catalysed by leucyl aminopeptidase: pepB (CDC7B_1634); aminopeptidase N: pepN (CDC7B_1780).
R-S-Cysteinylglycine <=> S-Substituted L-cysteine. R-S-Cysteinylglycine + H2O <=> S-Substituted L-cysteine + Glycine (R04951, EC 3.4.11.1, 3.4.11.2). Catalysed by leucyl aminopeptidase: pepB; aminopeptidase N: pepN.
Glutathione disulfide <=> Glutathione. Hydrogen peroxide + 2 Glutathione <=> Glutathione disulfide + 2 H2O (R00274, EC 1.11.1.9). Catalysed by glutathione peroxidase: gpx (CDC7B_1896).
Nitroalkane <=> Nitrite. Ethylnitronate + Oxygen + Reduced FMN <=> Acetaldehyde + Nitrite + FMN + H2O (R00025, EC 1.13.12.16). Catalysed by nitronate monooxygenase: CDC7B_1375.
L-Asparagine <=> L-Aspartate. L-Asparagine + H2O <=> L-Aspartate + Ammonia (R00485, EC 3.5.1.1). Catalysed by L-asparaginase: CDC7B_0433, ansA (CDC7B_1585).
L-Asparagine <=> L-Aspartate. ATP + L-Aspartate + L-Glutamine + H2O <=> AMP + Diphosphate + L-Asparagine + L-Glutamate (R00578, EC 6.3.5.4). Catalysed by asparagine synthase (glutamine-hydrolysing): ltsA (CDC7B_1627).
ITP <=> IMP. ITP + H2O <=> IMP + Diphosphate (R00720, EC 3.6.1.66). Catalysed by XTP/dITP diphosphohydrolase: CDC7B_1810.
ITP <=> IDP. ATP + IDP <=> ADP + ITP (R00722, EC 2.7.4.6). Catalysed by nucleoside-diphosphate kinase: ndk.
Ethanol <=> Acetaldehyde. Ethanol + NAD+ <=> Acetaldehyde + NADH + H+ (R00754, EC 1.1.1.1). Catalysed by alcohol dehydrogenase, propanol-preferring: adhA.
Dolichyl phosphate D-mannose <=> GDP-mannose + Dolichyl phosphate. GDP-mannose + Dolichyl phosphate <=> GDP + Dolichyl phosphate D-mannose (R01009, EC 2.4.1.83). Catalysed by dolichol-phosphate mannosyltransferase: ppm1 (CDC7B_1221).
D-Ribose <=> D-Ribose 5-phosphate. ATP + D-Ribose <=> ADP + D-Ribose 5-phosphate (R01051, EC 2.7.1.15). Catalysed by ribokinase: rbsK (CDC7B_0608).
O-Acetyl-L-homoserine <=> L-Homocysteine. O-Acetyl-L-homoserine + Hydrogen sulfide <=> L-Homocysteine + Acetate (R01287, EC 2.5.1.49). Catalysed by O-acetylhomoserine (thiol)-lyase: metY.
Cob(I)alamin <=> Cobamide coenzyme. ATP + Cob(I)alamin <=> Triphosphate + Cobamide coenzyme (R01492, EC 2.5.1.17). Catalysed by cob(I)alamin adenosyltransferase: CDC7B_1847; cob(I)alamin adenosyltransferase: CDC7B_1491.
Deoxycytidine <=> dCMP. dCMP + H2O <=> Deoxycytidine + Orthophosphate (R01664, EC 3.1.3.5). Catalysed by 5'-nucleotidase: CDC7B_1677.
(R)-S-Lactoylglutathione <=> (R)-Lactate. (R)-S-Lactoylglutathione + H2O <=> Glutathione + (R)-Lactate (R01736, EC 3.1.2.6). Catalysed by hydroxyacylglutathione hydrolase: CDC7B_1353.
O-Acetyl-L-homoserine <=> L-Homoserine. Acetyl-CoA + L-Homoserine <=> CoA + O-Acetyl-L-homoserine (R01776, EC 2.3.1.31). Catalysed by homoserine O-acetyltransferase/O-succinyltransferase: metX.
O-Acetyl-L-homoserine <=> L-Homocysteine. O-Acetyl-L-homoserine + Thiosulfate + Thioredoxin + H+ <=> L-Homocysteine + Sulfite + Thioredoxin disulfide + Acetate (R02026). Catalysed by O-acetylhomoserine (thiol)-lyase: metY.
Nicotinamide-beta-riboside <=> Nicotinamide. Nicotinamide-beta-riboside + Orthophosphate <=> Nicotinamide + alpha-D-Ribose 1-phosphate (R02294, EC 2.4.2.1). Catalysed by purine-nucleoside phosphorylase: deoD.
Nicotinamide-beta-riboside <=> Nicotinamide D-ribonucleotide. Nicotinamide D-ribonucleotide + H2O <=> Nicotinamide-beta-riboside + Orthophosphate (R02323, EC 3.1.3.5). Catalysed by 5'-nucleotidase: CDC7B_1677.
Nicotinamide D-ribonucleotide <=> NAD+. NAD+ + H2O <=> AMP + Nicotinamide D-ribonucleotide (R00103, EC 3.6.1.22). Catalysed by NAD+ diphosphatase: CDC7B_0675.
Nicotinamide D-ribonucleotide <=> NAD+. ATP + Nicotinamide D-ribonucleotide <=> Diphosphate + NAD+ (R00137, EC 2.7.7.18). Catalysed by nicotinate-nucleotide adenylyltransferase: nadD.
Nicotinamide D-ribonucleotide <=> Nicotinate D-ribonucleotide. Nicotinamide D-ribonucleotide + H2O <=> Nicotinate D-ribonucleotide + Ammonia (R02322, EC 3.5.1.42). Catalysed by nicotinamide-nucleotide amidase: cinA (CDC7B_1460).
Deoxycytidine <=> Deoxyuridine. Deoxycytidine + H2O <=> Deoxyuridine + Ammonia (R02485, EC 3.5.4.5). Catalysed by cytidine deaminase: cdd.
Deoxyuridine <=> dUMP. dUMP + H2O <=> Deoxyuridine + Orthophosphate (R02102, EC 3.1.3.5). Catalysed by 5'-nucleotidase: CDC7B_1677.
Deoxyuridine <=> Uracil. Deoxyuridine + Orthophosphate <=> Uracil + 2-Deoxy-D-ribose 1-phosphate (R02484, EC 2.4.2.4, 2.4.2.1). Catalysed by thymidine phosphorylase: deoA; purine-nucleoside phosphorylase: deoD.
beta-D-Fructose 6-phosphate <=> alpha-D-Glucose 6-phosphate. alpha-D-Glucose 6-phosphate <=> beta-D-Fructose 6-phosphate (R02740, EC 5.3.1.9). Catalysed by glucose-6-phosphate isomerase: pgi.
2-Deoxy-D-ribose 5-phosphate <=> D-Glyceraldehyde 3-phosphate. 2-Deoxy-D-ribose 5-phosphate <=> D-Glyceraldehyde 3-phosphate + Acetaldehyde (R01066, EC 4.1.2.4). Catalysed by deoxyribose-phosphate aldolase: deoC (CDC7B_0220).
2-Deoxy-D-ribose 5-phosphate <=> Deoxyribose. 2-Deoxy-D-ribose 5-phosphate + ADP <=> Deoxyribose + ATP (R02750, EC 2.7.1.15). Catalysed by ribokinase: rbsK.
UDP-N-acetylmuramoyl-L-alanine <=> UDP-N-acetylmuramoyl-L-alanyl-D-glutamate. ATP + UDP-N-acetylmuramoyl-L-alanine + D-Glutamate <=> ADP + Orthophosphate + UDP-N-acetylmuramoyl-L-alanyl-D-glutamate (R02783, EC 6.3.2.9). Catalysed by UDP-N-acetylmuramoylalanine--D-glutamate ligase: murD (CDC7B_1597).
UDP-N-acetylmuramoyl-L-alanyl-gamma-D-glutamyl-L-lysine <=> UDPMurNAc(oyl-L-Ala-D-gamma-Glu-L-Lys-D-Ala-D-Ala). ATP + UDP-N-acetylmuramoyl-L-alanyl-gamma-D-glutamyl-L-lysine + D-Alanyl-D-alanine <=> ADP + Orthophosphate + UDPMurNAc(oyl-L-Ala-D-gamma-Glu-L-Lys-D-Ala-D-Ala) (R04573, EC 6.3.2.10). Catalysed by UDP-N-acetylmuramoyl-tripeptide--D-alanyl-D-alanine ligase: murF.
UDPMurNAc(oyl-L-Ala-D-gamma-Glu-L-Lys-D-Ala-D-Ala) <=> MurAc(oyl-L-Ala-D-gamma-Glu-L-Lys-D-Ala-D-Ala)-diphospho-undecaprenol. UDPMurNAc(oyl-L-Ala-D-gamma-Glu-L-Lys-D-Ala-D-Ala) + di-trans,poly-cis-Undecaprenyl phosphate <=> UMP + MurAc(oyl-L-Ala-D-gamma-Glu-L-Lys-D-Ala-D-Ala)-diphospho-undecaprenol (R05629, EC 2.7.8.13). Catalysed by phospho-N-acetylmuramoyl-pentapeptide-transferase: mraY.
MurAc(oyl-L-Ala-D-gamma-Glu-L-Lys-D-Ala-D-Ala)-diphospho-undecaprenol <=> Undecaprenyl-diphospho-N-acetylmuramoyl-(N-acetylglucosamine)-L-alanyl-gamma-D-glutamyl-L-lysyl-D-alanyl-D-alanine. MurAc(oyl-L-Ala-D-gamma-Glu-L-Lys-D-Ala-D-Ala)-diphospho-undecaprenol + UDP-N-acetyl-alpha-D-glucosamine <=> Undecaprenyl-diphospho-N-acetylmuramoyl-(N-acetylglucosamine)-L-alanyl-gamma-D-glutamyl-L-lysyl-D-alanyl-D-alanine + UDP (R05662, EC 2.4.1.227). Catalysed by UDP-N-acetylglucosamine--N-acetylmuramyl-(pentapeptide) pyrophosphoryl-undecaprenol N-acetylglucosamine transferase: murG.
Undecaprenyl-diphospho-N-acetylmuramoyl-(N-acetylglucosamine)-L-alanyl-gamma-D-glutamyl-L-lysyl-D-alanyl-D-alanine <=> Undecaprenyl-diphospho-N-acetylmuramoyl-(N-acetylglucosamine)-L-alanyl-D-isoglutaminyl-L-lysyl-D-alanyl-D-alanine. ATP + Undecaprenyl-diphospho-N-acetylmuramoyl-(N-acetylglucosamine)-L-alanyl-gamma-D-glutamyl-L-lysyl-D-alanyl-D-alanine + Ammonia <=> ADP + Orthophosphate + Undecaprenyl-diphospho-N-acetylmuramoyl-(N-acetylglucosamine)-L-alanyl-D-isoglutaminyl-L-lysyl-D-alanyl-D-alanine (R05030, EC 6.3.5.13). Catalysed by lipid II isoglutaminyl synthase (glutamine-hydrolysing): CDC7B_0210; lipid II isoglutaminyl synthase (glutamine-hydrolysing): CDC7B_0211.
XTP <=> Xanthosine 5'-phosphate. XTP + H2O <=> Xanthosine 5'-phosphate + Diphosphate (R02720, EC 3.6.1.66). Catalysed by XTP/dITP diphosphohydrolase: CDC7B_1810.
Pantetheine <=> Pantetheine 4'-phosphate. ATP + Pantetheine <=> ADP + Pantetheine 4'-phosphate (R02971, EC 2.7.1.33). Catalysed by type I pantothenate kinase: coaA.
3-Mercaptolactate <=> Mercaptopyruvate. 3-Mercaptolactate + NAD+ <=> Mercaptopyruvate + NADH + H+ (R03104, EC 1.1.1.27). Catalysed by L-lactate dehydrogenase: ldh1, ldh2.
UDP-N-acetylmuramoyl-L-alanine <=> UDP-N-acetylmuramate. ATP + UDP-N-acetylmuramate + L-Alanine <=> ADP + Orthophosphate + UDP-N-acetylmuramoyl-L-alanine (R03193, EC 6.3.2.8). Catalysed by UDP-N-acetylmuramate--alanine ligase: murC (CDC7B_1594).
2-Carboxy-2,5-dihydro-5-oxofuran-2-acetate <=> 2-Oxo-2,3-dihydrofuran-5-acetate. 2-Carboxy-2,5-dihydro-5-oxofuran-2-acetate <=> 2-Oxo-2,3-dihydrofuran-5-acetate + CO2 (R03470, EC 4.1.1.44). Catalysed by 4-carboxymuconolactone decarboxylase: CDC7B_2198.
Carbamate <=> Carbamoyl phosphate. ATP + Carbamate <=> ADP + Carbamoyl phosphate (R01395, EC 6.3.5.5). Catalysed by carbamoyl-phosphate synthase large subunit: carB; carbamoyl-phosphate synthase small subunit: carA.
D-Allose 6-phosphate <=> D-Allulose 6-phosphate (R09030, EC 5.3.1.6). Catalysed by ribose 5-phosphate isomerase B: rpi.
L-Selenocysteine <=> L-Alanine + Hydrogen selenide. L-Selenocysteine + Reduced acceptor <=> Hydrogen selenide + L-Alanine + Acceptor (R03599, EC 4.4.1.16). Catalysed by cysteine desulfurase / selenocysteine lyase: sufS (CDC7B_1286).
Glutaminyl-tRNA <=> L-Glutamyl-tRNA(Gln). Glutaminyl-tRNA + L-Glutamate + Orthophosphate + ADP <=> L-Glutamyl-tRNA(Gln) + L-Glutamine + ATP + H2O (R03905, EC 6.3.5.7). Catalysed by aspartyl-tRNA(Asn)/glutamyl-tRNA(Gln) amidotransferase subunit A: gatA (CDC7B_0999); aspartyl-tRNA(Asn)/glutamyl-tRNA(Gln) amidotransferase subunit B: gatB (CDC7B_1009); aspartyl-tRNA(Asn)/glutamyl-tRNA(Gln) amidotransferase subunit C: gatC (CDC7B_0998).
GM3 <=> Lactosylceramide. Lactosylceramide + N-Acetylneuraminate <=> GM3 + H2O (R03491, EC 3.2.1.18). Catalysed by sialidase-1: CDC7B_0282, nanH.
L-Selenocystathionine <=> Selenohomocysteine. L-Selenocystathionine + H2O <=> Selenohomocysteine + Ammonia + Pyruvate (R04941, EC 4.4.1.13). Catalysed by cysteine-S-conjugate beta-lyase: aecD.
Selenohomocysteine <=> L-Selenomethionine. Selenohomocysteine + 5-Methyltetrahydropteroyltri-L-glutamate <=> L-Selenomethionine + Tetrahydropteroyltri-L-glutamate (R09365, EC 2.1.1.13). Catalysed by 5-methyltetrahydrofolate--homocysteine methyltransferase: metH.
L-Selenomethionine <=> Selenomethionyl-tRNA(Met). ATP + L-Selenomethionine + tRNA(Met) <=> AMP + Diphosphate + Selenomethionyl-tRNA(Met) (R04773, EC 6.1.1.10). Catalysed by methionyl-tRNA synthetase: metS (CDC7B_0792).
trans-3-Chloroallyl aldehyde <=> trans-3-Chloro-2-propene-1-ol. trans-3-Chloro-2-propene-1-ol + NAD+ <=> trans-3-Chloroallyl aldehyde + NADH + H+ (R05233, EC 1.1.1.1). Catalysed by alcohol dehydrogenase, propanol-preferring: adhA.
cis-3-Chloroallyl aldehyde <=> cis-3-Chloro-2-propene-1-ol. cis-3-Chloro-2-propene-1-ol + NAD+ <=> cis-3-Chloroallyl aldehyde + NADH + H+ (R05234, EC 1.1.1.1). Catalysed by alcohol dehydrogenase, propanol-preferring: adhA.
Cobalt-precorrin 3 <=> Cobalt-precorrin 4. Cobalt-precorrin 3 + S-Adenosyl-L-methionine <=> Cobalt-precorrin 4 + S-Adenosyl-L-homocysteine (R05809, EC 2.1.1.131). Catalysed by precorrin-2 C20-methyltransferase / precorrin-3B C17-methyltransferase: cobIJ.
(S)-2-Aminobutanoate <=> 2-Oxobutanoate. (S)-2-Aminobutanoate + 2-Oxoglutarate <=> 2-Oxobutanoate + L-Glutamate (R10991, EC 2.6.1.42). Catalysed by branched-chain amino acid aminotransferase: ilvE.

## Other genes on the map
atpB (CDC7B_0964): F0F1 ATP synthase subunit [K02108]
atpF (CDC7B_0966): F0F1 ATP synthase subunit [K02109]
atpE (CDC7B_0965): F0F1 ATP synthase subunit [K02110]
atpA (CDC7B_0968): F0F1 ATP synthase subunit alpha [K02111; EC 7.1.2.2, 7.2.2.1]
atpD (CDC7B_0970): F0F1 ATP synthase subunit beta [K02112; EC 7.1.2.2, 7.2.2.1]
atpH (CDC7B_0967): F0F1 ATP synthase subunit delta [K02113]
atpC (CDC7B_0971): F0F1 ATP synthase subunit epsilon [K02114]
atpG (CDC7B_0969): F0F1 ATP synthase subunit gamma [K02115]
ctaD (CDC7B_1824): cytochrome [K02274; EC 7.1.1.9]
ctaC (CDC7B_1626): cytochrome [K02275; EC 7.1.1.9]
ctaE (CDC7B_1624): cytochrome [K02276; EC 7.1.1.9]
CDC7B_0477: putative isomerase [K02564; EC 3.5.99.6]
pbp2C (CDC7B_1601): putative penicillin-binding protein 2 [K03587; EC 3.4.16.4]
ndh (CDC7B_1213): NADH dehydrogenase [K03885; EC 1.6.5.9]
qcrC (CDC7B_1623): ubiquinol-cytochrome [K03889; EC 7.1.1.8]
qcrA (CDC7B_1622): ubiquinol-cytochrome [K03890; EC 7.1.1.8]
qcrB (CDC7B_1621): ubiquinol-cytochrome [K03891; EC 7.1.1.8]
pbp2A (CDC7B_0043): putative secreted penicillin-binding protein 2 [K05364]
dac (CDC7B_0589): D-alanyl-D-alanine carboxypeptidase [K07258; EC 3.4.16.4]
CDC7B_1967: putative D-Ala D-Ala carboxypeptidase [K07259; EC 3.4.16.4, 3.4.21.-]
aftA (CDC7B_0119): arabinofuranosyl transferase [K13686; EC 2.4.2.46]
aftB (CDC7B_2177): arabinofuranosyltrasnferase [K13687; EC 2.4.2.-]
CDC7B_0658: hypothetical protein [K22769; EC 1.14.19.-]
CDC7B_0657: putative oxidoreductase [K22770]
ctaF (CDC7B_1625): cytochrome [K27109; EC 7.1.1.9]
lytR1 (CDC7B_0634): membrane-bound protein [K27775]

## Modules complete in this genome
Valine/isoleucine biosynthesis, pyruvate => valine / 2-oxobutanoate => isoleucine (M00019)
Serine biosynthesis, glycerate-3P => serine (M00020)
Cysteine biosynthesis, serine => cysteine (M00021)
Shikimate pathway, phosphoenolpyruvate + erythrose-4P => chorismate (M00022)
Tryptophan biosynthesis, chorismate => tryptophan (M00023)
C10-C20 isoprenoid biosynthesis, bacteria (M00364)
C10-C20 isoprenoid biosynthesis, archaea (M00365)
Histidine biosynthesis, PRPP => histidine (M00026)
Ornithine biosynthesis, glutamate => ornithine (M00028)
De novo purine biosynthesis, PRPP + glutamine => IMP (M00048)
Adenine ribonucleotide biosynthesis, IMP => ADP,ATP (M00049)
Guanine ribonucleotide biosynthesis, IMP => GDP,GTP (M00050)
Deoxyribonucleotide biosynthesis, ADP/GDP/CDP/UDP => dATP/dGTP/dCTP/dUTP (M00053)
beta-Oxidation, acyl-CoA synthesis (M00086)
C1-unit interconversion, prokaryotes (M00140)
Citrate cycle, first carbon oxidation, oxaloacetate => 2-oxoglutarate (M00010)
Citrate cycle, second carbon oxidation, 2-oxoglutarate => oxaloacetate (M00011)
Glycolysis, core module involving three-carbon compounds (M00002)
Gluconeogenesis, oxaloacetate => fructose-6P (M00003)
Pentose phosphate pathway (Pentose phosphate cycle) (M00004)
PRPP biosynthesis, ribose-5P => PRPP (M00005)
Pentose phosphate pathway, oxidative phase, glucose-6P => ribulose-5P (M00006)
Glycolysis (Embden-Meyerhof pathway), glucose => pyruvate (M00001)
NAD biosynthesis, aspartate => quinolinate => NAD (M00115)
Pentose phosphate pathway, non-oxidative phase, fructose-6P => ribose-5P (M00007)
Citrate cycle (TCA cycle, Krebs cycle) (M00009)
Proline biosynthesis, glutamate => proline (M00015)
Lysine biosynthesis, succinyl-DAP pathway, aspartate => lysine (M00016)
Threonine biosynthesis, aspartate => homoserine => threonine (M00018)
Coenzyme A biosynthesis, pantothenate => CoA (M00120)
Cobalamin biosynthesis, cobyrinate a,c-diamide => cobalamin (M00122)
Biotin biosynthesis, pimeloyl-ACP/CoA => biotin (M00123)
C5 isoprenoid biosynthesis, non-mevalonate pathway (M00096)
Propanoyl-CoA metabolism, propanoyl-CoA => succinyl-CoA (M00741)
Cytochrome bc1 complex respiratory unit (M00151)
Cytochrome c oxidase, prokaryotes (M00155)
UDP-Glc biosynthesis, Glc => UDP-Glc (M00549)
Betaine biosynthesis, choline => betaine (M00555)
Galactose degradation, Leloir pathway, galactose => alpha-D-glucose-1P (M00632)
UDP-Gal biosynthesis, Gal => UDP-Gal (M00554)
Isoleucine biosynthesis, threonine => 2-oxobutanoate => isoleucine (M00570)
F-type ATPase, prokaryotes and chloroplasts (M00157)
Biotin biosynthesis, BioW pathway, pimelate => pimeloyl-CoA => biotin (M00577)
Phosphate acetyltransferase-acetate kinase pathway, acetyl-CoA => acetate (M00579)
Leucine biosynthesis, 2-oxoisovalerate => 2-oxoisocaproate (M00432)
Fatty acid biosynthesis, elongation (M00083)
CAM (Crassulacean acid metabolism), dark (M00168)
Pyruvate oxidation, pyruvate => acetyl-CoA (M00307)
Arginine biosynthesis, ornithine => arginine (M00844)
Glycogen degradation, glycogen => glucose-6P (M00855)
dTDP-L-Rha biosynthesis, Glc-1P => dTDP-L-Rha (M00793)
Lipoic acid biosynthesis, plants and bacteria, octanoyl-ACP => dihydrolipoyl-E2/H (M00881)
Pyrimidine deoxyribonucleotide biosynthesis, UDP => dTTP (M00938)
Heme biosynthesis, bacteria, glutamyl-tRNA => coproporphyrin III => heme (M00926)
UDP-GlcNAc biosynthesis, prokaryotes, Fru-6P => UDP-GlcNAc (M00909)
Pyridoxal phosphate biosynthesis, R5P + glyceraldehyde-3P + glutamine => pyridoxal-P (M00916)
UDP-MurNAc biosynthesis, Fru-6P => UDP-MurNAc (M00995)
Galactofuranan biosynthesis, decaprenyl phosphate + UDP-GlcNAc (+ dTDP-Rha/UDP-Galf) => GL-5 (M00888)
Mycolic acid biosynthesis, meromycolic acid + alpha-carboxyacyl-CoA + trehalose => TMM => TDM/mAGP/GMM (M00887)
UDP-Galf biosynthesis, UDP-Glc => UDP-Galf (M01004)
GDP-Man biosynthesis, Fru-6P => GDP-Man (M01000)
